One subsystem of AGORA2 Salmonella enterica subsp enterica serovar Enteritidis str CDC 2010K 1725, a genome-scale metabolic model of Salmonella enterica subsp enterica serovar Enteritidis str CDC 2010K 1725, version 2.01: 13 reactions and 14 genes.

1. 4-amino-5-hydroxymethyl-2-methylpyrimidine synthetase
   5-amino-1-(5-phospho-D-ribosyl)imidazole + H2O → 4-Amino-5-hydroxymethyl-2-methylpyrimidine + glycolaldehyde + 0.5 O2 + phosphate  (cytosol)
   Genes: SEEE1725_RS24260

2. hydroxymethylpyrimidine kinase (ATP), EC 2.7.1.49
   4-Amino-5-hydroxymethyl-2-methylpyrimidine + ATP → 4-Amino-2-methyl-5-phosphomethylpyrimidine + ADP + H+  (cytosol)
   Genes: SEEE1725_RS38105

3. phosphomethylpyrimidine kinase, EC 2.7.4.7
   4-Amino-2-methyl-5-phosphomethylpyrimidine + ATP → 2-Methyl-4-amino-5-hydroxymethylpyrimidine diphosphate + ADP  (cytosol)
   Genes: 886726.3.3030_18.peg

4. thiamine-phosphate diphosphorylase, EC 2.5.1.3
   2-Methyl-4-amino-5-hydroxymethylpyrimidine diphosphate + 4-Methyl-5-(2-phosphoethyl)-thiazole + H+ → Diphosphate + Thiamin monophosphate  (cytosol)
   Genes: SEEE1725_RS24255

5. thiamine-phosphate kinase, EC 2.7.4.16
   ATP + Thiamin monophosphate → ADP + Thiamine diphosphate  (cytosol)
   Genes: SEEE1725_RS29465

6. Thiamine-phosphate diphosphorylase
   2-Methyl-4-amino-5-hydroxymethylpyrimidine diphosphate + 4-Methyl-5-[2-(phosphonooxy)ethyl]-1,3-thiazole-2-carboxylate + 2 H+ ⇌ CO2 + Diphosphate + Thiamin monophosphate  (cytosol)
   Genes: 886726.3.20_5.peg

7. 4-amino-2-methyl-5-phosphomethylpyrimidine synthetase
   5-amino-1-(5-phospho-D-ribosyl)imidazole + H2O + NAD+ → 4-Amino-2-methyl-5-phosphomethylpyrimidine + 2 Formate + 3 H+ + NADH  (cytosol)

8. 4-amino-2-methyl-5-phosphomethylpyrimidine synthetase
   5-amino-1-(5-phospho-D-ribosyl)imidazole + S-Adenosyl-L-methionine → 4-Amino-2-methyl-5-phosphomethylpyrimidine + carbon monoxide + 5-Deoxyadenosine + Formate + 2 H+ + L-methionine  (cytosol)
   Genes: 886726.3.21_16.peg

9. hydroxyethylthiazole kinase, EC 2.7.1.50
   4-Methyl-5-(2-hydroxyethyl)-thiazole + ATP → 4-Methyl-5-(2-phosphoethyl)-thiazole + ADP + H+  (cytosol)
   Genes: SEEE1725_RS38110

10. tRNA uracil 4-sulfurtransferase
   Adenylyl-[ThiS protein] + S-sulfanylcysteine-[IscS protein] + NADPH ⇌ AMP + HS-[IscS protein] + NADP+ + Thiocarboxy-[ThiS protein]  (cytosol)
   Genes: 886726.3.1169_21.peg

11. Thiazole synthase
   1-deoxy-D-xylulose 5-phosphate + Iminoglycine + Thiocarboxy-[ThiS protein] ⇌ 2-[(2R,5Z)-2-Carboxy-4-methylthiazol-5(2H)-ylidene]ethyl phosphate + 2 H2O + H+ + [ThiS protein]  (cytosol)
   Genes: 886726.3.17.peg

12. thiazole phosphate synthesis
   ATP + L-cysteine + 1-deoxy-D-xylulose 5-phosphate + L-tyrosine → 4-Hydroxy-benzyl alcohol + 4-Methyl-5-(2-phosphoethyl)-thiazole + L-alanine + AMP + CO2 + H2O + H+ + Diphosphate  (cytosol)
   Genes: unknown gene and SEEE1725_RS24250 and SEEE1725_RS24240 and SEEE1725_RS24245 and unknown genes

13. thiamine kinase, EC 2.7.1.89
   ATP + Thiamin → ADP + H+ + Thiamin monophosphate  (cytosol)
   Genes: SEEE1725_RS36850

Genes: SEEE1725_RS24260, 886726.3.21_16.peg, 886726.3.17.peg, SEEE1725_RS38110, SEEE1725_RS38105, 886726.3.3030_18.peg, 886726.3.1169_21.peg, SEEE1725_RS24250, SEEE1725_RS24240, SEEE1725_RS24245, SEEE1725_RS36850, SEEE1725_RS29465, SEEE1725_RS24255, 886726.3.20_5.peg

Subsystem: Thiamine metabolism